One subsystem of Path2Models BMID000000140577, a genome-scale metabolic model of Muricauda ruestringensis (strain DSM 13258 / LMG 19739 / B1): 3 reactions and 6 genes.
The model assigns no subsystems; reactions are grouped by the KEGG pathway of their KEGG reaction, so a group may be only a fragment of its pathway. Arrows are two-way because the pipeline did not curate directions.

reaction | equation | compartment | EC | gene rule | PMID
D-alanine:D-alanine ligase (ADP-forming) | H(+) + D-alanyl-D-alanine + ADP + phosphate <-> 2 D-alanine zwitterion + ATP | intracellular | 6.3.2.4 | Murru_2125 or MetaCyc_GI6V_2152_MONOMER | -
D-Alanine:2-oxoglutarate aminotransferase | pyruvate + D-glutamate <-> D-alanine zwitterion + 2-oxoglutarate | intracellular | 2.6.1.21 | Murru_2284 or MetaCyc_GI6V_2323_MONOMER | -
alanine racemase | D-alanine zwitterion <-> L-alanine zwitterion | intracellular | 5.1.1.1 | Murru_1249 or MetaCyc_GI6V_1264_MONOMER | -

Subsystem: D-Alanine metabolism